bin_026 (David-Lee86/min-com-choc): L-tyrosine biosynthesis II
Organism: an organism or community that the file does not name
4 reactions and 3 genes.

1. L-arogenate:2-oxoglutarate aminotransferase (PREPHENATE-TRANSAMINE-RXN)
   L-arogenate + 2-oxoglutarate <=> prephenate + L-glutamate  (cytosol)

2. L-Aspartate:2-oxoglutarate aminotransferase (PREPHENATE-ASP-TRANSAMINE-RXN)
   L-arogenate + oxaloacetate <=> prephenate + L-aspartate  (cytosol)

3. L-arogenate:NAD+ oxidoreductase (RXN-5682)
   L-arogenate + NADP+ => L-tyrosine + CO2 + NADPH  (cytosol)
   Genes: bin_026_contig359_2094_3077_-

4. Chorismate pyruvatemutase (CHORISMATEMUT-RXN)
   chorismate => prephenate  (cytosol)
   Genes: (bin_026_contig359_1397_2104_-) or (bin_026_contig371_7029_7340_-)